Tryptophan metabolism in Helicobacter pylori XZ274
Subsystem of Path2Models BMID000000142332, a genome-scale metabolic model of Helicobacter pylori XZ274. It holds 3 reactions and 3 genes.
The model assigns no subsystems; reactions are grouped by the KEGG pathway of their KEGG reaction, so a group may be only a fragment of its pathway. Arrows are two-way because the pipeline did not curate directions.

- CoA + acetoacetyl-CoA(4-) <-> 2 acetyl-CoA(4-) in the intracellular. Acetyl-CoA:acetyl-CoA C-acetyltransferase (EC 2.3.1.16, 2.3.1.9), encoded by MWE_0816.
- 2 H(+) + 2 hydrogen peroxide + 2 superoxide + Cinnavalininate <-> 2 3-hydroxyanthranilate + 4 dioxygen in the intracellular. R02670 (EC 1.11.1.21, 1.11.1.6), encoded by MWE_0565.
- H2O + indole-3-acetamide <-> NH4(+) + indole-3-acetate in the intracellular. Indole-3-acetamide amidohydrolase (EC 3.5.1.4), encoded by MWE_0374.